Cell Envelope Biosynthesis in Escherichia coli str. K-12 substr. MG1655
Subsystem of E. coli iJR904 (bioasp/meneco), a genome-scale metabolic model of Escherichia coli str. K-12 substr. MG1655. It holds 73 reactions and 57 genes.

1. glutamate racemase (GLUR), EC 5.1.1.3
   D-Glutamate <=> L-Glutamate  (cytosol)
   Genes: murI

2. dTDP-4-amino-4,6-dideoxy-D-glucose transaminase (TDPAGTA), EC 2.6.1.33
   dTDP-4-dehydro-6-deoxy-D-glucose + L-Glutamate => 2-Oxoglutarate + dTDP-4-amino-4,6-dideoxy-D-galactose  (cytosol)
   Genes: wecE

3. dTDP-4-amino-4,6-dideoxy-D-glucose acetyltransferase (TDPADGAT), EC 2.3.1.210
   Acetyl-CoA + dTDP-4-amino-4,6-dideoxy-D-galactose => CoA + dTDP-4-acetamido-4,6-dideoxy-D-galactose + H+  (cytosol)
   Genes: rffC

4. dTDP-N-4-acetamido-4,6-dideoxy-D-galactose transferase (AADDGT), EC 2.4.1.325
   dTDP-4-acetamido-4,6-dideoxy-D-galactose + Undecaprenyl-diphospho-N-acetylglucosamine-N-acetylmannosaminuronate => dTDP + H+ + Undecaprenyl-diphospho N-acetylglucosamine-N-acetylmannosaminuronate-N-acetamido-4,6-dideoxy-D-galactose  (cytosol)
   Genes: wzyE

5. ECA polymerization (Ecoli) (ECAP_EC)
   Undecaprenyl-diphospho N-acetylglucosamine-N-acetylmannosaminuronate-N-acetamido-4,6-dideoxy-D-galactose => Enterobacterial common antigen polysaccharide (Ecoli) + H+ + Undecaprenyl diphosphate  (cytosol)

6. undecaprenyl-diphosphatase (UDCPDP), EC 3.6.1.27
   H2O + Undecaprenyl diphosphate => H+ + Phosphate + Undecaprenyl phosphate  (cytosol)

7. phospho-N-acetylmuramoyl-pentapeptide-transferase (meso-2,6-diaminopimelate) (PAPPT3), EC 2.7.8.13
   Undecaprenyl phosphate + UDP-N-acetylmuramoyl-L-alanyl-D-glutamyl-meso-2,6-diaminopimeloyl-D-alanyl-D-alanine => Undecaprenyl-diphospho-N-acetylmuramoyl-L-alanyl-D-glutamyl-meso-2,6-diaminopimeloyl-D-alanyl-D-alanine + UMP  (cytosol)
   Genes: mraY

8. UDP-N-acetylglucosamine-N-acetylmuramyl-(pentapeptide)pyrophosphoryl-undecaprenol N-acetylglucosamine transferase (UAGPT3), EC 2.4.1.227
   UDP-N-acetyl-D-glucosamine + Undecaprenyl-diphospho-N-acetylmuramoyl-L-alanyl-D-glutamyl-meso-2,6-diaminopimeloyl-D-alanyl-D-alanine => H+ + Undecaprenyl-diphospho-N-acetylmuramoyl-(N-acetylglucosamine)-L-ala-D-glu-meso-2,6-diaminopimeloyl-D-ala-D-ala + UDP  (cytosol)
   Genes: murG

9. Peptidoglycan subunit synthesis (PPTGS)
   Undecaprenyl-diphospho-N-acetylmuramoyl-(N-acetylglucosamine)-L-ala-D-glu-meso-2,6-diaminopimeloyl-D-ala-D-ala => H+ + Peptidoglycan subunit of Escherichia coli + Undecaprenyl diphosphate  (cytosol)

10. _3-deoxy -D-manno-octulosonic -acid 8-phosphate synthase (KDOPS), EC 4.1.2.16
   D-Arabinose 5-phosphate + H2O + Phosphoenolpyruvate => 3-Deoxy-D-manno-octulosonate 8-phosphate + Phosphate  (cytosol)
   Genes: kdsA

11. _3-deoxy-manno-octulosonate-8-phosphatase (KDOPP), EC 3.1.3.45
   H2O + 3-Deoxy-D-manno-octulosonate 8-phosphate => 3-Deoxy-D-manno-2-octulosonate + Phosphate  (cytosol)

12. _3-deoxy-manno-octulosonate cytidylyltransferase (KDOCT2), EC 2.7.7.38
   CTP + 3-Deoxy-D-manno-2-octulosonate => CMP-3-deoxy-D-manno-octulosonate + Diphosphate  (cytosol)
   Genes: kdsB

13. _3-deoxy-D-manno-octulosonic acid transferase (MOAT2), EC 2.4.99.13
   CMP-3-deoxy-D-manno-octulosonate + KDO-lipid IV(A) => CMP + H+ + KDO(2)-lipid IV(A)  (cytosol)
   Genes: waaA

14. Endotoxin Synthesis (palmitoleoyl ACP) (EDTXS3)
   cis-hexadec-9-enoyl-[acyl-carrier protein] (n-C16:1) + KDO(2)-lipid IV(A) => acyl carrier protein + KDO(2)-lipid IV(A) with palmitoleoyl  (cytosol)
   Genes: lpxP

15. acyl-[acyl-carrier-protein] synthetase  (n-C18:1) (AACPS5), EC 6.2.1.20
   acyl carrier protein + ATP + octadecenoate (n-C18:1) => AMP + cis-octadec-11-enoyl-[acyl-carrier protein] (n-C18:1) + Diphosphate  (cytosol)
   Genes: aas

16. acyl-[acyl-carrier-protein] synthetase  (n-C16:0) (AACPS3), EC 6.2.1.20
   acyl carrier protein + ATP + Hexadecanoate (n-C16:0) => AMP + Palmitoyl-ACP (n-C16:0ACP) + Diphosphate  (cytosol)
   Genes: aas

17. acyl-[acyl-carrier-protein] synthetase  (n-C14:1) (AACPS2), EC 6.2.1.20
   acyl carrier protein + ATP + tetradecenoate (n-C14:1) => AMP + Diphosphate + cis-tetradec-7-enoyl-[acyl-carrier protein] (n-C14:1)  (cytosol)
   Genes: aas

18. acyl-[acyl-carrier-protein] synthetase (n-C14:0) (AACPS1), EC 6.2.1.20
   acyl carrier protein + ATP + tetradecanoate (n-C14:0) => AMP + Myristoyl-ACP (n-C14:0ACP) + Diphosphate  (cytosol)
   Genes: aas

19. Endotoxin Synthesis (myristoyl transferase) (EDTXS2), EC 2.3.1.243
   KDO(2)-lipid IV(A) with laurate + Myristoyl-ACP (n-C14:0ACP) => acyl carrier protein + KDO(2)-lipid (A)  (cytosol)
   Genes: lpxM

20. UDP-N-acetylglucosamine acyltransferase (UAGAAT), EC 2.3.1.129
   (R)-3-Hydroxytetradecanoyl-[acyl-carrier protein] + UDP-N-acetyl-D-glucosamine <=> acyl carrier protein + UDP-3-O-(3-hydroxytetradecanoyl)-N-acetylglucosamine  (cytosol)
   Genes: lpxA

21. acyl-[acyl-carrier-protein] synthetase  (n-C16:1) (AACPS4), EC 6.2.1.20
   acyl carrier protein + ATP + Hexadecenoate (n-C16:1) => AMP + cis-hexadec-9-enoyl-[acyl-carrier protein] (n-C16:1) + Diphosphate  (cytosol)
   Genes: aas

22. UDP-3-O-acetylglucosamine deacetylase (UHGADA), EC 3.5.1.108
   H2O + UDP-3-O-(3-hydroxytetradecanoyl)-N-acetylglucosamine => Acetate + UDP-3-O-(3-hydroxytetradecanoyl)-D-glucosamine  (cytosol)
   Genes: lpxC

23. UDP-3-O-(3-hydroxymyristoyl)glucosamine acyltransferase (U23GAAT), EC 2.3.1.191
   (R)-3-Hydroxytetradecanoyl-[acyl-carrier protein] + UDP-3-O-(3-hydroxytetradecanoyl)-D-glucosamine => acyl carrier protein + H+ + UDP-2,3-bis(3-hydroxytetradecanoyl)glucosamine  (cytosol)
   Genes: lpxD

24. Lipid A disaccaride synthase (LPADSS), EC 2.4.1.182
   2,3-Bis(3-hydroxytetradecanoyl)-beta-D-glucosaminyl 1-phosphate + UDP-2,3-bis(3-hydroxytetradecanoyl)glucosamine => H+ + Lipid A Disaccharide + UDP  (cytosol)
   Genes: lpxB

25. Tetraacyldisaccharide 4'kinase (TDSK), EC 2.7.1.130
   ATP + Lipid A Disaccharide => ADP + H+ + 2,3,2'3'-Tetrakis(beta-hydroxymyristoyl)-D-glucosaminyl-1,6-beta-D-glucosamine 1,4'-bisphosphate  (cytosol)
   Genes: lpxK

26. _3-deoxy-D-manno-octulosonic acid transferase (MOAT), EC 2.4.99.12
   CMP-3-deoxy-D-manno-octulosonate + 2,3,2'3'-Tetrakis(beta-hydroxymyristoyl)-D-glucosaminyl-1,6-beta-D-glucosamine 1,4'-bisphosphate => CMP + H+ + KDO-lipid IV(A)  (cytosol)
   Genes: waaA

27. UDP-sugar hydrolase (USHD), EC 3.6.1.54
   H2O + UDP-2,3-bis(3-hydroxytetradecanoyl)glucosamine => 2 H+ + 2,3-Bis(3-hydroxytetradecanoyl)-beta-D-glucosaminyl 1-phosphate + UMP  (cytosol)
   Genes: ushA

28. Lipopolysaccharide synthesis (Ecoli) (LPSSYN_EC)
   3 ADP-L-glycero-D-manno-heptose + 2 CDPethanolamine + 3 CMP-3-deoxy-D-manno-octulosonate + KDO(2)-lipid (A) + 2 UDPglucose => 3 ADP + 2 CDP + 3 CMP + 10 H+ + lipopolysaccharide (Ecoli) + 2 UDP  (cytosol)
   Genes: (waaL) and (waaJ) and (waaG) and (waaO) and (waaC) and (waaF)

29. Endotoxin Synthesis (lauroyl transferase) (EDTXS1), EC 2.3.1.241
   Dodecanoyl-ACP (n-C12:0ACP) + KDO(2)-lipid IV(A) => acyl carrier protein + KDO(2)-lipid IV(A) with laurate  (cytosol)
   Genes: lpxL

30. UDPgalactopyranose mutase (UDPGALM), EC 5.4.99.9
   UDPgalactose => UDP-D-galacto-1,4-furanose  (cytosol)
   Genes: glf

31. glutamine-fructose-6-phosphate transaminase (GF6PTA), EC 2.6.1.16
   D-Fructose 6-phosphate + L-Glutamine => D-Glucosamine 6-phosphate + L-Glutamate  (cytosol)
   Genes: glmS

32. phosphoglucosamine mutase (PGAMT), EC 5.4.2.10
   D-Glucosamine 1-phosphate <=> D-Glucosamine 6-phosphate  (cytosol)
   Genes: glmM

33. sedoheptulose 7-phosphate isomerase (S7PI), EC 5.3.1.28
   Sedoheptulose 7-phosphate => D-Glycero-D-manno-heptose 7-phosphate  (cytosol)
   Genes: gmhA

34. D-glycero-D-manno-heptose 7-phosphate kinase (GMHEPK)
   ATP + D-Glycero-D-manno-heptose 7-phosphate => ADP + D-Glycero-D-manno-heptose 1,7-bisphosphate + H+  (cytosol)
   Genes: hldE

35. D-glycero-D-manno-heptose 1,7-bisphosphate phosphatase (GMHEPPA)
   D-Glycero-D-manno-heptose 1,7-bisphosphate + H2O => D-Glycero-D-manno-heptose 1-phosphate + Phosphate  (cytosol)
   Genes: gmhB

36. D-glycero-D-manno-hepose 1-phosphate adenyltransferase (GMHEPAT), EC 2.7.7.70
   ATP + D-Glycero-D-manno-heptose 1-phosphate + H+ => ADP-D-glycero-D-manno-heptose + Diphosphate  (cytosol)
   Genes: hldE

37. ADP-D-glycero-D-manno-heptose epimerase (AGMHE), EC 5.1.3.20
   ADP-D-glycero-D-manno-heptose => ADP-L-glycero-D-manno-heptose  (cytosol)
   Genes: rfaD

38. D-alanine-D-alanine ligase (reversible) (ALAALAr), EC 6.3.2.4
   2 D-Alanine + ATP <=> ADP + D-Alanyl-D-alanine + H+ + Phosphate  (cytosol)
   Genes: (ddlA) or (ddlB)

39. UDP-N-acetylmuramoyl-L-alanyl-D-glutamyl-meso-2,6-diaminopimeloyl-D-alanyl-D-alanine synthetase (UGMDDS), EC 6.3.2.15
   D-Alanyl-D-alanine + ATP + UDP-N-acetylmuramoyl-L-alanyl-D-gamma-glutamyl-meso-2,6-diaminopimelate => ADP + H+ + Phosphate + UDP-N-acetylmuramoyl-L-alanyl-D-glutamyl-meso-2,6-diaminopimeloyl-D-alanyl-D-alanine  (cytosol)
   Genes: murF

40. UDP-N-acetylmuramoyl-L-alanyl-D-glutamate synthetase (UAMAGS), EC 6.3.2.9
   ATP + D-Glutamate + UDP-N-acetylmuramoyl-L-alanine => ADP + H+ + Phosphate + UDP-N-acetylmuramoyl-L-alanyl-D-glutamate  (cytosol)
   Genes: murD

41. UDP-N-acetylmuramoyl-L-alanyl-D-glutamyl-meso-2,6-diaminopimelate synthetase (UAAGDS), EC 6.3.2.13
   meso-2,6-Diaminoheptanedioate + ATP + UDP-N-acetylmuramoyl-L-alanyl-D-glutamate => ADP + H+ + Phosphate + UDP-N-acetylmuramoyl-L-alanyl-D-gamma-glutamyl-meso-2,6-diaminopimelate  (cytosol)
   Genes: murE

42. ethanolamine phosphotransferase (PEPT_EC), EC 2.7.8.1
   CMP + H+ + 0.02 Phosphatidylethanolamine (ecoli) <=> 0.02 1,2-Diacylglycerol (E.coli) + CDPethanolamine  (cytosol)

43. Diacylglycerol kinase (DAGK_EC), EC 2.7.1.107
   0.02 1,2-Diacylglycerol (E.coli) + ATP => ADP + H+ + 0.02 phosphatidate (E.coli)  (cytosol)
   Genes: dgkA

44. Phosphatidate phosphatase (PAPA_EC), EC 3.1.3.4
   H2O + 0.02 phosphatidate (E.coli) => 0.02 1,2-Diacylglycerol (E.coli) + Phosphate  (cytosol)

45. GDP-D-mannose dehydratase (GMAND), EC 4.2.1.47
   GDP-D-mannose => GDP-4-dehydro-6-deoxy-D-mannose + H2O  (cytosol)
   Genes: gmd

46. GDP-4-dehydro-6-deoxy-D-mannose epimerase (GDMANE), EC 5
   GDP-4-dehydro-6-deoxy-D-mannose => GDP-4-oxo-L-fucose  (cytosol)
   Genes: fcl

47. GDP-4-oxo-L-fucose reductase (GOFUCR), EC 1.1.1.271
   GDP-4-oxo-L-fucose + H+ + NADPH => GDP-L-fucose + NADP+  (cytosol)
   Genes: fcl

48. Glycerophosphodiester phosphodiesterase (Glycerophosphoinositol) (GPDDA5), EC 3.1.4.46
   sn-Glycero-3-phospho-1-inositol + H2O => Glycerol 3-phosphate + H+ + myo-Inositol  (cytosol)
   Genes: glpQ

49. myo-inositol 1-phosphatase (MI1PP), EC 3.1.3.25
   H2O + 1D-myo-Inositol 1-phosphate => myo-Inositol + Phosphate  (cytosol)
   Genes: suhB

50. Phosphlipase A (phosphatidylethanolamine) (PLIPA2)
   H2O + 0.02 Phosphatidylethanolamine (ecoli) => 0.02 acyl-glycerophosphoethanolamine (E.coli) + H+ + 0.36 Hexadecanoate (n-C16:0) + 0.07 Hexadecenoate (n-C16:1) + 0.5 octadecenoate (n-C18:1) + 0.02 tetradecanoate (n-C14:0) + 0.05 tetradecenoate (n-C14:1)  (cytosol)
   Genes: pldA

51. Lysophospholipase L (acyl transfer to phosphatidylglycerol) (LPLIPA4)
   0.02 acyl-glycerophosphoethanolamine (E.coli) + 0.02 Phosphatidylglycerol (Ecoli) => 0.02 acyl phosphatidylglycerol (E.coli) + sn-Glycero-3-phosphoethanolamine  (cytosol)
   Genes: pldB

52. Glycerophosphodiester phosphodiesterase (Glycerophosphoethanolamine) (GPDDA2), EC 3.1.4.46
   sn-Glycero-3-phosphoethanolamine + H2O => Ethanolamine + Glycerol 3-phosphate + H+  (cytosol)
   Genes: glpQ

53. Ethanolamine ammonia-lyase (ETHAAL), EC 4.3.1.7
   Ethanolamine => Acetaldehyde + Ammonium  (cytosol)
   Genes: eutB and eutC

54. Lysophospholipase L (acyl-glycerophosphoethanolamine) (LPLIPA2)
   0.02 acyl-glycerophosphoethanolamine (E.coli) + H2O => sn-Glycero-3-phosphoethanolamine + H+ + 0.36 Hexadecanoate (n-C16:0) + 0.07 Hexadecenoate (n-C16:1) + 0.5 octadecenoate (n-C18:1) + 0.02 tetradecanoate (n-C14:0) + 0.05 tetradecenoate (n-C14:1)  (cytosol)
   Genes: pldB

55. Glycerophosphodiester phosphodiesterase (Glycerophosphoserine) (GPDDA3), EC 3.1.4.46
   Glycerophosphoserine + H2O => Glycerol 3-phosphate + H+ + L-Serine  (cytosol)
   Genes: glpQ

56. glucose-1-phosphate thymidylyltransferase (G1PTT), EC 2.7.7.24
   dTTP + D-Glucose 1-phosphate + H+ => dTDPglucose + Diphosphate  (cytosol)
   Genes: (rffH) or (rfbA)

57. dTDPglucose 4,6-dehydratase (TDPGDH), EC 4.2.1.46
   dTDPglucose => dTDP-4-dehydro-6-deoxy-D-glucose + H2O  (cytosol)
   Genes: (rfbB) or (rffG)

58. UDPglucose 6-dehydrogenase (UDPGD), EC 1.1.1.22
   H2O + 2 NAD+ + UDPglucose => 3 H+ + 2 NADH + UDP-D-glucuronate  (cytosol)
   Genes: ugd

59. glucosamine-1-phosphate N-acetyltransferase (G1PACT), EC 2.3.1.157
   Acetyl-CoA + D-Glucosamine 1-phosphate => N-Acetyl-D-glucosamine 1-phosphate + CoA + H+  (cytosol)
   Genes: glmU

60. UDP-N-acetylglucosamine diphosphorylase (UAGDP), EC 2.7.7.23
   N-Acetyl-D-glucosamine 1-phosphate + H+ + UTP => Diphosphate + UDP-N-acetyl-D-glucosamine  (cytosol)
   Genes: glmU

61. UDP-N-acetylglucosamine 1-carboxyvinyltransferase (UAGCVT), EC 2.5.1.7
   Phosphoenolpyruvate + UDP-N-acetyl-D-glucosamine => Phosphate + UDP-N-acetyl-3-O-(1-carboxyvinyl)-D-glucosamine  (cytosol)
   Genes: murA

62. UDP-N-acetylenolpyruvoylglucosamine reductase (UAPGR), EC 1.1.1.158
   H+ + NADPH + UDP-N-acetyl-3-O-(1-carboxyvinyl)-D-glucosamine => NADP+ + UDP-N-acetylmuramate  (cytosol)
   Genes: murB

63. UDP-N-acetylglucosamine 2-epimerase (UAG2Ei), EC 5.1.3.14
   UDP-N-acetyl-D-glucosamine => UDP-N-acetyl-D-mannosamine  (cytosol)
   Genes: wecB

64. UDP-N-acetyl-D-mannosamine oxidoreductase (UACMAMO), EC 1.1.1.336
   H2O + 2 NAD+ + UDP-N-acetyl-D-mannosamine => 3 H+ + 2 NADH + UDP-N-acetyl-D-mannosaminouronate  (cytosol)
   Genes: wecC

65. UDP-N-acetyl-D-mannosaminuronic acid transferase (ACMAMUT), EC 2.4.1.180
   UDP-N-acetyl-D-mannosaminouronate + Undecaprenyl diphospho N-acetyl-glucosamine => H+ + UDP + Undecaprenyl-diphospho-N-acetylglucosamine-N-acetylmannosaminuronate  (cytosol)
   Genes: rffM

66. Phospholipase A (phosphatidylglycerol) (PLIPA1)
   H2O + 0.02 Phosphatidylglycerol (Ecoli) => 0.02 acyl-glycerophosphoglycerol (E.coli) + H+ + 0.36 Hexadecanoate (n-C16:0) + 0.07 Hexadecenoate (n-C16:1) + 0.5 octadecenoate (n-C18:1) + 0.02 tetradecanoate (n-C14:0) + 0.05 tetradecenoate (n-C14:1)  (cytosol)
   Genes: pldA

67. Lysophospholipase L (acyl-glycerophosphoglycerol) (LPLIPA1)
   0.02 acyl-glycerophosphoglycerol (E.coli) + H2O => Glycerophosphoglycerol + H+ + 0.36 Hexadecanoate (n-C16:0) + 0.07 Hexadecenoate (n-C16:1) + 0.5 octadecenoate (n-C18:1) + 0.02 tetradecanoate (n-C14:0) + 0.05 tetradecenoate (n-C14:1)  (cytosol)
   Genes: pldB

68. Glycerophosphodiester phosphodiesterase (Glycerophosphoglycerol) (GPDDA4), EC 3.1.4.46
   Glycerophosphoglycerol + H2O => Glycerol + Glycerol 3-phosphate + H+  (cytosol)
   Genes: glpQ

69. Lysophospholipase L (acyl transfer to phosphatidylglycerol) (LPLIPA6)
   0.02 acyl-glycerophosphoglycerol (E.coli) + 0.02 Phosphatidylglycerol (Ecoli) => 0.02 acyl phosphatidylglycerol (E.coli) + Glycerophosphoglycerol  (cytosol)
   Genes: pldB

70. Phospholipase A (phosphatidylcholine) (PLIPA3)
   H2O + 0.02 Phosphatidylcholine (E.coli) => 0.02 acyl-glycerophosphocholine + H+ + 0.36 Hexadecanoate (n-C16:0) + 0.07 Hexadecenoate (n-C16:1) + 0.5 octadecenoate (n-C18:1) + 0.02 tetradecanoate (n-C14:0) + 0.05 tetradecenoate (n-C14:1)  (cytosol)
   Genes: pldA

71. Lysophospholipase L (acyl-glycerophosphocholine) (LPLIPA3)
   0.02 acyl-glycerophosphocholine + H2O => sn-Glycero-3-phosphocholine + H+ + 0.36 Hexadecanoate (n-C16:0) + 0.07 Hexadecenoate (n-C16:1) + 0.5 octadecenoate (n-C18:1) + 0.02 tetradecanoate (n-C14:0) + 0.05 tetradecenoate (n-C14:1)  (cytosol)
   Genes: pldB

72. Glycerophosphodiester phosphodiesterase (Glycerophosphocholine) (GPDDA1), EC 3.1.4.46
   sn-Glycero-3-phosphocholine + H2O => Choline + Glycerol 3-phosphate + H+  (cytosol)
   Genes: glpQ

73. Lysophospholipase L (acyl transfer to phosphatidylglycerol) (LPLIPA5)
   0.02 acyl-glycerophosphocholine + 0.02 Phosphatidylglycerol (Ecoli) => 0.02 acyl phosphatidylglycerol (E.coli) + sn-Glycero-3-phosphocholine  (cytosol)
   Genes: pldB

Genes: murA, murI, kdsA, hldE, wzyE, aas, pldB, rffC, glf, glmS, glmU, gmhA, murG, lpxD, rfaD, ddlA, ddlB, murD, gmhB, lpxP, mraY, wecE, kdsB, glpQ, lpxM, gmd, lpxC, rffM, lpxB, wecC, ushA, wecB, suhB, murE, murF, pldA, murB, waaA, lpxK, dgkA, rffH, rfbA, glmM, waaL, waaJ, waaG, waaO, waaC, waaF, ugd, fcl, lpxL, rfbB, rffG, lpxA, eutB, eutC